Glyoxylate and dicarboxylate metabolism in Lacticaseibacillus manihotivorans DSM 13343 = JCM 12514
Subsystem of Lactobacillus manihotivorans DSM 13343 = JCM 12514 (Tjmoutinho/Lactobacillus), a genome-scale metabolic model of Lacticaseibacillus manihotivorans DSM 13343 = JCM 12514. It holds 4 reactions and 4 genes.
The model file names no subsystems; reactions are grouped by the subsystem or pathway that their identifiers have in BiGG, VMH, KEGG or MetaCyc, so a group may be only a fragment of its pathway.

1. (R)-Glycerate:NAD+ oxidoreductase (rxn01280_c), EC 1.1.1.60
   NAD + Glycerate ⇌ NADH + H+ + Tartronate semialdehyde  (cytosol)
   Genes: (1423769_._4_._peg_._3196 or 1423769_._4_._peg_._553) or (1423769_._4_._peg_._3196 or 1423769_._4_._peg_._553)

2. (R)-Glycerate:NADP+ oxidoreductase (rxn01281_c), EC 1.1.1.60
   NADP + Glycerate ⇌ NADPH + H+ + Tartronate semialdehyde  (cytosol)
   Genes: (1423769_._4_._peg_._3196 or 1423769_._4_._peg_._553) or (1423769_._4_._peg_._3196 or 1423769_._4_._peg_._553)

3. glycine synthase (rxn00908_c), EC 1.4.4.2, 1.8.1.4, 2.1.2.10
   NAD + Glycine + Tetrahydrofolate ⇌ NADH + CO2 + NH3 + 5-10-Methylenetetrahydrofolate  (cytosol)
   Genes: 1423769_._4_._peg_._2921

4. hydroxypyruvate carboxy-lyase (glycolaldehyde-forming) (rxn01014_c), EC 4.1.1.40
   H+ + Hydroxypyruvate ⇌ CO2 + Glycolaldehyde  (cytosol)
   Genes: 1423769_._4_._peg_._2246